One subsystem of AGORA2 Campylobacter jejuni subsp jejuni CG8486, a genome-scale metabolic model of Campylobacter jejuni subsp jejuni CG8486, version 2.01: 16 reactions and 15 genes.

- 5 Methyltetrahydropteroyltri L glutamate + S-Adenosyl-L-homocysteine + H+ ⇌ S-Adenosyl-L-methionine + Tetrahydropteroyltri L glutamate in the cytosol. Methyltransferase (EC 2.1.1.-), encoded by Cj8486_1239.
- O-Acetyl-L-homoserine + Reduced thioredoxin + thiosulfate(2-) ⇌ Acetate + H+ + L-homocysteine + Sulfite + Oxidized thioredoxin in the cytosol. O-Acetyl-L-homoserine acetate-lyase (EC 2.5.1.49), encoded by Cj8486_1777c.
- O-Acetyl-L-serine + Reduced thioredoxin + thiosulfate(2-) ⇌ Acetate + L-cysteine + H+ + Sulfite + Oxidized thioredoxin in the cytosol. cysteine synthase (Thiosulfate) (EC 2.5.1.47), encoded by Cj8486_0928.
- L-cysteine + H2O → Hydrogen sulfide + Ammonium + Pyruvate in the cytosol. Cysteine Desulfhydrase (EC 4.4.1.1), encoded by Cj8486_1433.
- O-Acetyl-L-homoserine + Hydrogen sulfide → Acetate + H+ + L-homocysteine in the cytosol. O-acetylhomoserine (thiol)-lyase (EC 2.5.1.49), encoded by 398000.3.1583.peg.
- L-homocysteine + L-serine → L-cystathionine + H2O in the cytosol. Cystathionine Beta-Synthase (EC 4.2.1.22), encoded by 398000.3.1277_5.peg.
- L-cystathionine + H2O → L-homocysteine + Ammonium + Pyruvate in the cytosol. cystathionine b-lyase (EC 4.4.1.8), encoded by 398000.3.1499_18.peg.
- 5 Methyltetrahydropteroyltri L glutamate + L-homocysteine → L-methionine + Tetrahydropteroyltri L glutamate in the cytosol. 5 methyltetrahydropteroyltriglutamate homocysteine S methyltransferase (EC 2.1.1.14), encoded by 398000.3.783_18.peg.
- ATP + H2O + L-methionine → S-Adenosyl-L-methionine + phosphate + Diphosphate in the cytosol. Methionine Adenosyltransferase (EC 2.5.1.6), encoded by Cj8486_0975.
- L-Methionine Sulfoxide + Reduced thioredoxin ⇌ H2O + L-methionine + Oxidized thioredoxin in the cytosol. L-methionine-S-oxide reductase, reversible (EC 1.8.4.13, 1.8.4.14), encoded by Cj8486_0646c.
- O-Acetyl-L-serine + Hydrogen sulfide → Acetate + L-cysteine + H+ in the cytosol. cysteine synthase (EC 2.5.1.47), encoded by 398000.3.1277_5.peg.
- Hydrogen sulfide + O-Succinyl-L-homoserine → H+ + L-homocysteine + Succinate in the cytosol. O-succinylhomoserine lyase (H2S), irreversible (EC 4.2.99.9), encoded by Cj8486_1777c.
- L-homoserine + Succinyl-CoA → CoA + O-Succinyl-L-homoserine in the cytosol. homoserine O-succinyltransferase (EC 2.3.1.46), encoded by 398000.3.1579.peg.
- S-Ribosyl-L-homocysteine → 4,5-dihydroxy-2,3-pentanedione + L-homocysteine in the cytosol. S-ribosylhomocysteine cleavage enzyme (EC 4.4.1.21), encoded by Cj8486_1236.
- Acetyl-CoA + L-serine → O-Acetyl-L-serine + CoA in the cytosol. Serine acetyltransferase (EC 2.3.1.30), encoded by 398000.3.1742_1.peg or 398000.3.1743_1.peg.
- L-serine → Ammonium + Pyruvate in the cytosol. L-Serine Ammonia-Lyase Ec:4.3.1.17, encoded by Cj8486_1666c and Cj8486_1666c.

Genes: Cj8486_1239, 398000.3.1583.peg, Cj8486_1777c, Cj8486_1433, 398000.3.1277_5.peg, Cj8486_0928, 398000.3.1499_18.peg, 398000.3.1579.peg, Cj8486_0975, Cj8486_0646c, 398000.3.783_18.peg, Cj8486_1236, 398000.3.1742_1.peg, 398000.3.1743_1.peg, Cj8486_1666c

Subsystem: Methionine and cysteine metabolism